Gut microbiome atlas model msp_0630: Nitrogen metabolism
Organism: [Eubacterium] sp. CAG:161 (metagenomic species pangenome msp_0630)
6 reactions.
The model file names no subsystems; reactions are grouped by the subsystem or pathway that their identifiers have in BiGG, VMH, KEGG or MetaCyc, so a group may be only a fragment of its pathway.

1. Ammonia:(acceptor) oxidoreductase, EC 1.7.1.10, 1.7.99.1
   NADH + 2 H+ + Hydroxylamine -> H2O + NAD + NH3  (cytosol)

2. ATP:carbamate phosphotransferase, EC 2.7.2.2
   ADP + Carbamoylphosphate -> ATP + H+ + Carbamate  (cytosol)

3. ammonium-hydroxide:NADP+ oxidoreductase, EC 1.7.1.4
   H2O + 3 NAD + NH4OH -> 3 NADH + 3 H+ + Nitrite  (cytosol)

4. Ferrocytochrome-c:oxygen oxidoreductase, EC 1.7.2.1
   2 H+ + Nitrite + Cytochrome c2+ -> H2O + Cytochrome c3+ + NO  (cytosol)

5. Reduced azurin:oxygen oxidoreductase, EC 1.7.2.1
   2 H+ + Nitrite + Reduced azurin -> H2O + NO + Oxidized azurin  (cytosol)

6. ethylnitronate:oxygen 2-oxidoreductase (nitrite-forming), EC 1.13.12.16
   O2 + FMNH2 + Ethylnitronate -> H2O + FMN + Acetaldehyde + Nitrite  (cytosol)